Pathway: Metabolic pathways - Fusobacterium mortiferum (part 4 of 5)
KEGG pathway fmo01100
Organism: Fusobacterium mortiferum (Prokaryotes > Bacteria > Fusobacteriota > Fusobacterium)
Derived from the reference map by orthology, which does not show that the pathway is active here.

## Further reactions
- L-Arginine <=> Agmatine. L-Arginine <=> Agmatine + CO2 (R00566, EC 4.1.1.19). Catalysed by arginine decarboxylase: C4N19_08265.
- Sulfite <=> Hydrogen sulfide. Hydrogen sulfide + 3 NADP+ + 3 H2O <=> Sulfite + 3 NADPH + 3 H+ (R00858, EC 1.8.1.2). Catalysed by anaerobic sulfite reductase subunit C: asrC (C4N19_10965).
- (R)-2-Methylmalate <=> 2-Methylmaleate. (R)-2-Methylmalate <=> 2-Methylmaleate + H2O (R03896, EC 4.2.1.35). Catalysed by 3-isopropylmalate/(R)-2-methylmalate dehydratase large subunit: C4N19_11195; 3-isopropylmalate/(R)-2-methylmalate dehydratase small subunit: C4N19_11200.
- 2-Methylmaleate <=> D-erythro-3-Methylmalate. 2-Methylmaleate + H2O <=> D-erythro-3-Methylmalate (R03898, EC 4.2.1.35). Catalysed by 3-isopropylmalate/(R)-2-methylmalate dehydratase large subunit: C4N19_11195; 3-isopropylmalate/(R)-2-methylmalate dehydratase small subunit: C4N19_11200.
- 1-Acyl-sn-glycerol 3-phosphate <=> Phosphatidate. Phosphatidate + CoA <=> 1-Acyl-sn-glycerol 3-phosphate + Acyl-CoA (R02241, EC 2.3.1.51). Catalysed by 1-acyl-sn-glycerol-3-phosphate acyltransferase: C4N19_03285.
- (S)-1-Pyrroline-5-carboxylate <=> L-Proline. L-Proline + NAD+ <=> (S)-1-Pyrroline-5-carboxylate + NADH + H+ (R01248, EC 1.5.1.2). Catalysed by pyrroline-5-carboxylate reductase: C4N19_05060.
- Prephenate <=> L-Arogenate. Oxaloacetate + L-Arogenate <=> L-Aspartate + Prephenate (R01731, EC 2.6.1.57). Catalysed by aromatic-amino-acid transaminase: C4N19_08360.
- alpha-D-Glucose 6-phosphate <=> D-Glucose 1-phosphate. D-Glucose 1-phosphate <=> alpha-D-Glucose 6-phosphate (R00959, EC 5.4.2.2). Catalysed by phosphoglucomutase: C4N19_07980.
- alpha-Isopropylmalate <=> 2-Isopropylmaleate + H2O (R03968, EC 4.2.1.33). Catalysed by 3-isopropylmalate/(R)-2-methylmalate dehydratase large subunit: C4N19_11195; 3-isopropylmalate/(R)-2-methylmalate dehydratase small subunit: C4N19_11200.
- (2R,3S)-3-Isopropylmalate <=> 2-Isopropylmaleate + H2O (R04001, EC 4.2.1.33). Catalysed by 3-isopropylmalate/(R)-2-methylmalate dehydratase large subunit: C4N19_11195; 3-isopropylmalate/(R)-2-methylmalate dehydratase small subunit: C4N19_11200.
- Pectin <=> Pectate. Pectin + n H2O <=> n Methanol + Pectate (R02362, EC 3.1.1.11). Catalysed by pectinesterase: C4N19_12055.
- UDP-2-acetamido-4-dehydro-2,6-dideoxyglucose <=> UDP-2-acetamido-4-amino-2,4,6-trideoxy-D-galactose. UDP-2-acetamido-4-dehydro-2,6-dideoxyglucose + L-Glutamate <=> UDP-2-acetamido-4-amino-2,4,6-trideoxy-D-galactose + 2-Oxoglutarate (R13442, EC 2.6.1.-). Catalysed by UDP-4-amino-4,6-dideoxy-N-acetyl-beta-L-altrosamine / UDP-2-acetamido-4-dehydro-2,6-dideoxyglucose transaminase: C4N19_03015.
- N,N'-Diacetyllegionaminate <=> CMP-N,N'-diacetyllegionaminate. CTP + N,N'-Diacetyllegionaminate <=> CMP-N,N'-diacetyllegionaminate + Diphosphate (R10182, EC 2.7.7.82). Catalysed by CMP-N,N'-diacetyllegionaminic acid synthase: C4N19_03150.
- O-Acetyl-L-serine + Hydrogen sulfide <=> L-Cysteine. O-Acetyl-L-serine + Hydrogen sulfide <=> L-Cysteine + Acetate (R00897, EC 2.5.1.47). Catalysed by cysteine synthase: cysK (C4N19_07680).
- Nitrite <=> Ammonia. Ammonia + 2 H2O + 6 Oxidized ferredoxin <=> Nitrite + 6 Reduced ferredoxin + 6 H+ (R00790, EC 1.7.7.1). Catalysed by ferredoxin-nitrite reductase: C4N19_08735.
- Hexadecanoic acid <=> Palmitoyl-CoA. ATP + Hexadecanoic acid + CoA <=> AMP + Palmitoyl-CoA + Diphosphate (R01280, EC 6.2.1.3). Catalysed by long-chain-fatty-acid---CoA ligase: C4N19_11825, C4N19_11830.
- Ubiquinone + NADH + H+ => Ubiquinol + NAD+. Ubiquinone + NADH + H+ + 4 H+ <=> Ubiquinol + NAD+ + 4 H+ (R11945, EC 7.1.1.2). Catalysed by NADH-quinone oxidoreductase subunit G: C4N19_07545.
- D-Ribose 5-phosphate <=> 5-Phospho-alpha-D-ribose 1-diphosphate. ATP + D-Ribose 5-phosphate <=> AMP + 5-Phospho-alpha-D-ribose 1-diphosphate (R01049, EC 2.7.6.1). Catalysed by ribose-phosphate pyrophosphokinase: C4N19_04180.
- D-Ribose 5-phosphate + D-Glyceraldehyde 3-phosphate + L-Glutamine <=> Pyridoxal phosphate. D-Ribose 5-phosphate + D-Glyceraldehyde 3-phosphate + L-Glutamine <=> Pyridoxal phosphate + L-Glutamate + 3 H2O + Orthophosphate (R10089, EC 4.3.3.6). Catalysed by pyridoxal 5'-phosphate synthase pdxS subunit: C4N19_00615; pyridoxal 5'-phosphate synthase pdxT subunit: C4N19_00610.
- 6-Deoxy-6-sulfo-D-fructose <=> 6-Deoxy-6-sulfo-D-fructose 1-phosphate. ATP + 6-Deoxy-6-sulfo-D-fructose <=> ADP + 6-Deoxy-6-sulfo-D-fructose 1-phosphate (R10970, EC 2.7.1.184). Catalysed by sulfofructose kinase: C4N19_11290.
- Malonyl-[acyl-carrier protein] + Hexadecanoyl-[acp] <=> 3-Oxostearoyl-[acp]. Hexadecanoyl-[acp] + Malonyl-[acyl-carrier protein] <=> 3-Oxostearoyl-[acp] + Acyl-carrier protein + CO2 (R07762, EC 2.3.1.179). Catalysed by 3-oxoacyl-[acyl-carrier-protein] synthase II: fabF.
- 3-Oxostearoyl-[acp] <=> (3R)-3-Hydroxyoctadecanoyl-[acyl-carrier protein]. 3-Oxostearoyl-[acp] + NADPH + H+ <=> (3R)-3-Hydroxyoctadecanoyl-[acyl-carrier protein] + NADP+ (R07763, EC 1.1.1.100). Catalysed by 3-oxoacyl-[acyl-carrier protein] reductase: fabG.
- (3R)-3-Hydroxyoctadecanoyl-[acyl-carrier protein] <=> (2E)-Octadecenoyl-[acp]. (3R)-3-Hydroxyoctadecanoyl-[acyl-carrier protein] <=> (2E)-Octadecenoyl-[acp] + H2O (R07764, EC 2.3.1.-, 4.2.1.-). Catalysed by 3-hydroxyacyl-[acyl-carrier-protein] dehydratase: fabZ.
- (2E)-Octadecenoyl-[acp] <=> Octadecanoyl-[acyl-carrier protein]. (2E)-Octadecenoyl-[acp] + NADH + H+ <=> Octadecanoyl-[acyl-carrier protein] + NAD+ (R07765, EC 1.3.1.9). Catalysed by enoyl-[acyl-carrier protein] reductase II: fabK.
- CoA <=> Acyl-carrier protein. CoA + Apo-[acyl-carrier protein] <=> Adenosine 3',5'-bisphosphate + Acyl-carrier protein (R01625, EC 2.7.8.7). Catalysed by holo-[acyl-carrier protein] synthase: acpS (C4N19_06895).
- Pantetheine 4'-phosphate <=> Dephospho-CoA. Dephospho-CoA + H2O <=> Pantetheine 4'-phosphate + AMP (R03036, EC 3.6.1.9). Catalysed by nucleoside triphosphate diphosphatase: C4N19_02580.
- Butanoyl-CoA <=> Acetoacetyl-CoA. Butanoyl-CoA + Acetoacetate <=> Butanoic acid + Acetoacetyl-CoA (R01365, EC 2.8.3.9). Catalysed by acetate CoA/acetoacetate CoA-transferase alpha subunit: C4N19_04930; acetate CoA/acetoacetate CoA-transferase beta subunit: C4N19_04925.
- Acetoacetyl-CoA <=> Acetoacetate. Acetoacetyl-CoA + Acetate <=> Acetoacetate + Acetyl-CoA (R01359, EC 2.8.3.8). Catalysed by acetate CoA/acetoacetate CoA-transferase alpha subunit: C4N19_04930; acetate CoA/acetoacetate CoA-transferase beta subunit: C4N19_04925.
- Acetoacetyl-CoA <=> (S)-3-Hydroxybutanoyl-CoA. (S)-3-Hydroxybutanoyl-CoA + NADP+ <=> Acetoacetyl-CoA + NADPH + H+ (R01976, EC 1.1.1.157). Catalysed by 3-hydroxybutyryl-CoA dehydrogenase: C4N19_07620.
- Propanoyl-CoA <=> Propanoyl phosphate. Propanoyl-CoA + Orthophosphate <=> Propanoyl phosphate + CoA (R00921, EC 2.3.1.8). Catalysed by phosphate acetyltransferase: pta.
- Fumarate <=> L-Aspartate. L-Aspartate <=> Fumarate + Ammonia (R00490, EC 4.3.1.1). Catalysed by aspartate ammonia-lyase: aspA (C4N19_07515).
- L-Glutamate <=> L-Glutamine. L-Glutamine + H2O <=> L-Glutamate + Ammonia (R00256, EC 3.5.1.2, 6.3.5.5). Catalysed by glutaminase: glsA (C4N19_05230); carbamoyl-phosphate synthase large subunit: C4N19_10820; carbamoyl-phosphate synthase small subunit: C4N19_10825.
- L-Glutamate <=> D-Glutamate (R00260, EC 5.1.1.3). Catalysed by glutamate racemase: C4N19_04940.
- 2-Oxoglutarate <=> L-Glutamate. 2 L-Glutamate + NADP+ <=> L-Glutamine + 2-Oxoglutarate + NADPH + H+ (R00114, EC 1.4.1.13). Catalysed by glutamate synthase (NADPH) small chain: gltA.
- (4R)-4-Hydroxy-2-oxoglutarate <=> L-erythro-4-Hydroxyglutamate. L-erythro-4-Hydroxyglutamate + 2-Oxoglutarate <=> (4R)-4-Hydroxy-2-oxoglutarate + L-Glutamate (R05052, EC 2.6.1.1). Catalysed by aspartate aminotransferase: C4N19_10140.
- Pyridoxine <=> Pyridoxine phosphate. ATP + Pyridoxine <=> ADP + Pyridoxine phosphate (R01909, EC 2.7.1.35). Catalysed by pyridoxine kinase: C4N19_11595.
- Pyridoxine <=> Pyridoxine phosphate. Pyridoxine + Orthophosphate <=> Pyridoxine phosphate + H2O (R01911, EC 3.1.3.74). Catalysed by sugar-phosphatase / pyridoxal phosphatase: C4N19_11510.
- Glycine <=> L-Threonine. L-Threonine <=> Glycine + Acetaldehyde (R00751, EC 4.1.2.48). Catalysed by threonine aldolase: C4N19_01390.
- Ammonia <=> Hydroxylamine. Ammonia + NAD+ + H2O <=> Hydroxylamine + NADH + H+ (R00143, EC 1.7.99.1). Catalysed by hydroxylamine reductase: C4N19_08495.
- alpha-Aminopropiononitrile <=> Alanine. alpha-Aminopropiononitrile + 2 H2O <=> Alanine + Ammonia (R03542, EC 3.5.5.1). Catalysed by nitrilase: C4N19_10815.
- gamma-Amino-gamma-cyanobutanoate <=> Glutamate. gamma-Amino-gamma-cyanobutanoate + 2 H2O <=> Glutamate + Ammonia (R01887, EC 3.5.5.1). Catalysed by nitrilase: C4N19_10815.
- (S)-Lactate <=> Lactoyl-CoA. Lactoyl-CoA + Propanoate <=> (S)-Lactate + Propanoyl-CoA (R01449, EC 2.8.3.1). Catalysed by propionate CoA-transferase: C4N19_06735.
- Pyruvate <=> Acetyl-CoA. Acetyl-CoA + Formate <=> CoA + Pyruvate (R00212, EC 2.3.1.54). Catalysed by formate C-acetyltransferase: pflB (C4N19_03290).
- Pyruvate <=> L-Cysteine. L-Cysteine + H2O <=> Hydrogen sulfide + Pyruvate + Ammonia (R00782, EC 4.4.1.13). Catalysed by cysteine-S-conjugate beta-lyase: C4N19_01940, C4N19_03865, C4N19_07470, C4N19_10460.
- L-Cystine <=> Thiocysteine. L-Cystine + H2O <=> Pyruvate + Ammonia + Thiocysteine (R02408, EC 4.4.1.13). Catalysed by cysteine-S-conjugate beta-lyase: C4N19_01940, C4N19_03865, C4N19_07470, C4N19_10460.
- L-Cysteate <=> 3-Sulfopyruvate. L-Cysteate + 2-Oxoglutarate <=> 3-Sulfopyruvate + L-Glutamate (R02433, EC 2.6.1.1). Catalysed by aspartate aminotransferase: C4N19_10140.
- D-Alanine <=> D-Alanyl-D-alanine. ATP + 2 D-Alanine <=> ADP + Orthophosphate + D-Alanyl-D-alanine (R01150, EC 6.3.2.4). Catalysed by D-alanine-D-alanine ligase: C4N19_02365.
- 3-Sulfinylpyruvate <=> 3-Sulfino-L-alanine. 3-Sulfino-L-alanine + 2-Oxoglutarate <=> 3-Sulfinylpyruvate + L-Glutamate (R02619, EC 2.6.1.1). Catalysed by aspartate aminotransferase: C4N19_10140.
- L-Cysteine + [Enzyme]-cysteine <=> [Enzyme]-S-sulfanylcysteine. [Enzyme]-cysteine + L-Cysteine <=> [Enzyme]-S-sulfanylcysteine + L-Alanine (R07460, EC 2.8.1.7). Catalysed by cysteine desulfurase: nifS (C4N19_01565).
- Mercaptopyruvate <=> L-Cysteine. L-Cysteine + 2-Oxoglutarate <=> Mercaptopyruvate + Glutamate (R00896, EC 2.6.1.1). Catalysed by aspartate aminotransferase: C4N19_10140.
- Phosphoenolpyruvate <=> Pyruvate. Nucleoside triphosphate + Pyruvate <=> NDP + Phosphoenolpyruvate (R02320, EC 2.7.1.40). Catalysed by pyruvate kinase: C4N19_01650.
- Oxaloacetate <=> L-Aspartate. L-Aspartate + H2O + Oxygen <=> Oxaloacetate + Ammonia + Hydrogen peroxide (R00357, EC 1.4.3.16). Catalysed by L-aspartate oxidase: C4N19_07630.
- Glyoxylate <=> Glycolate. Glycolate + NAD+ <=> Glyoxylate + NADH + H+ (R00717, EC 1.1.1.29). Catalysed by glycerate dehydrogenase: C4N19_05860.
- D-Glutamate <=> D-Glutamine. D-Glutamine + H2O <=> D-Glutamate + Ammonia (R01579, EC 3.5.1.2). Catalysed by glutaminase: glsA.
- 5'-Methylthioadenosine <=> 5'-S-Methyl-5'-thioinosine. 5'-Methylthioadenosine + H2O <=> 5'-S-Methyl-5'-thioinosine + Ammonia (R09660, EC 3.5.4.31). Catalysed by 5-methylthioadenosine/S-adenosylhomocysteine deaminase: C4N19_05990.
- 2-Methylpropanoyl-CoA <=> 2-Methylprop-2-enoyl-CoA. 2-Methylpropanoyl-CoA + Acceptor <=> 2-Methylprop-2-enoyl-CoA + Reduced acceptor (R02661, EC 1.3.8.1). Catalysed by butyryl-CoA dehydrogenase: C4N19_06745.
- 2-Phenylacetamide <=> Phenylacetic acid. 2-Phenylacetamide + H2O <=> Phenylacetic acid + Ammonia (R02540, EC 3.5.1.4). Catalysed by amidase: C4N19_03795.
- Glycerone phosphate <=> Methylglyoxal. Glycerone phosphate <=> Methylglyoxal + Orthophosphate (R01016, EC 4.2.3.3). Catalysed by methylglyoxal synthase: mgsA (C4N19_12815).
- D-Ribulose 5-phosphate <=> D-Ribitol 5-phosphate. D-Ribitol 5-phosphate + NADP+ <=> D-Ribulose 5-phosphate + NADPH + H+ (R01525, EC 1.1.1.405). Catalysed by ribitol-5-phosphate 2-dehydrogenase (NADP+): C4N19_12405.
- GTP <=> GMP. GTP + H2O <=> GMP + Diphosphate (R00426, EC 3.6.1.9). Catalysed by nucleoside triphosphate diphosphatase: C4N19_02580.
- GTP <=> Guanosine 3'-diphosphate 5'-triphosphate. ATP + GTP <=> AMP + Guanosine 3'-diphosphate 5'-triphosphate (R00429, EC 2.7.6.5). Catalysed by GTP diphosphokinase / guanosine-3',5'-bis(diphosphate) 3'-diphosphatase: C4N19_13345; GTP pyrophosphokinase: C4N19_09400.
- Guanosine 3'-diphosphate 5'-triphosphate <=> Guanosine 3',5'-bis(diphosphate). Guanosine 3'-diphosphate 5'-triphosphate + H2O <=> Guanosine 3',5'-bis(diphosphate) + Orthophosphate (R03409, EC 3.6.1.11, 3.6.1.40). Catalysed by exopolyphosphatase / guanosine-5'-triphosphate,3'-diphosphate pyrophosphatase: C4N19_11725.
- Guanosine 3',5'-bis(diphosphate) <=> GDP. Guanosine 3',5'-bis(diphosphate) + H2O <=> GDP + Diphosphate (R00336, EC 3.1.7.2). Catalysed by GTP diphosphokinase / guanosine-3',5'-bis(diphosphate) 3'-diphosphatase: C4N19_13345.
- GDP <=> GTP. GTP + Pyruvate <=> GDP + Phosphoenolpyruvate (R00430, EC 2.7.1.40). Catalysed by pyruvate kinase: C4N19_01650.
- Guanine <=> GMP. GMP + Diphosphate <=> Guanine + 5-Phospho-alpha-D-ribose 1-diphosphate (R01229, EC 2.4.2.22, 2.4.2.8). Catalysed by hypoxanthine phosphoribosyltransferase: hpt (C4N19_10920); xanthine phosphoribosyltransferase: C4N19_09175.
- Xanthine <=> Xanthosine 5'-phosphate. Xanthosine 5'-phosphate + Diphosphate <=> Xanthine + 5-Phospho-alpha-D-ribose 1-diphosphate (R02142, EC 2.4.2.22, 2.4.2.8). Catalysed by hypoxanthine phosphoribosyltransferase: hpt; xanthine phosphoribosyltransferase: C4N19_09175.
- Xanthosine <=> Xanthine. Xanthosine + Orthophosphate <=> Xanthine + alpha-D-Ribose 1-phosphate (R02297, EC 2.4.2.1). Catalysed by purine-nucleoside phosphorylase: deoD.
- dGTP <=> dGMP. dGTP + H2O <=> dGMP + Diphosphate (R01855, EC 3.6.1.-). Catalysed by XTP/dITP diphosphohydrolase: C4N19_12480.
- Deoxyguanosine <=> Guanine. Deoxyguanosine + Orthophosphate <=> Guanine + 2-Deoxy-D-ribose 1-phosphate (R01969, EC 2.4.2.1). Catalysed by purine-nucleoside phosphorylase: deoD.
- GTP <=> dGTP. GTP + Formate <=> dGTP + CO2 + H2O (R11633, EC 1.1.98.6). Catalysed by ribonucleoside-triphosphate reductase (formate): C4N19_00130.
- Dihydrofolate <=> Folate. Dihydrofolate + NAD+ <=> Folate + NADH + H+ (R02235, EC 1.5.1.3). Catalysed by dihydrofolate reductase: C4N19_05345.
- Folate <=> Tetrahydrofolate. Tetrahydrofolate + 2 NAD+ <=> Folate + 2 NADH + 2 H+ (R00937, EC 1.5.1.3). Catalysed by dihydrofolate reductase: C4N19_05345.
- Folinic acid <=> 5,10-Methenyltetrahydrofolate. ATP + Folinic acid + H+ <=> ADP + Orthophosphate + 5,10-Methenyltetrahydrofolate (R02301, EC 6.3.3.2). Catalysed by 5-formyltetrahydrofolate cyclo-ligase: C4N19_12890.
- Tetrahydrofolate <=> 10-Formyltetrahydrofolate. L-Methionyl-tRNA + 10-Formyltetrahydrofolate <=> Tetrahydrofolate + N-Formylmethionyl-tRNA (R03940, EC 2.1.2.9). Catalysed by methionyl-tRNA formyltransferase: C4N19_13385.
- Tetrahydrofolate <=> 5,10-Methenyltetrahydrofolate. 5'-Phosphoribosylglycinamide + 5,10-Methenyltetrahydrofolate + H2O <=> 5'-Phosphoribosyl-N-formylglycinamide + Tetrahydrofolate (R04326, EC 2.1.2.2). Catalysed by phosphoribosylglycinamide formyltransferase 1: C4N19_11450.
- Folate <=> Tetrahydrofolate. Tetrahydrofolate + 2 NADP+ <=> Folate + 2 NADPH + 2 H+ (R00940, EC 1.5.1.3). Catalysed by dihydrofolate reductase: C4N19_05345.
- Dihydrofolate <=> Folate. Dihydrofolate + NADP+ <=> Folate + NADPH + H+ (R02236, EC 1.5.1.3). Catalysed by dihydrofolate reductase: C4N19_05345.
- L-Methionine <=> Methanethiol. O-Acetyl-L-homoserine + Methanethiol <=> L-Methionine + Acetate (R00651, EC 2.5.1.49). Catalysed by O-acetylhomoserine (thiol)-lyase: C4N19_11275.
- Thiosulfate <=> Sulfite. Thiosulfate + Cyanide ion <=> Sulfite + Thiocyanate (R01931, EC 2.8.1.1). Catalysed by thiosulfate sulfurtransferase: C4N19_11905.
- P1,P4-Bis(5'-adenosyl)tetraphosphate <=> ADP. P1,P4-Bis(5'-adenosyl)tetraphosphate + H2O <=> 2 ADP (R00125, EC 3.6.1.41). Catalysed by bis(5'-nucleosyl)-tetraphosphatase (symmetrical): C4N19_04425.
- Adenosine <=> Adenine. Adenosine + Orthophosphate <=> Adenine + alpha-D-Ribose 1-phosphate (R01561, EC 2.4.2.1). Catalysed by purine-nucleoside phosphorylase: deoD; purine-nucleoside/S-methyl-5'-thioadenosine phosphorylase / adenosine deaminase: pgeF.
- AMP <=> Adenine. AMP + Diphosphate <=> Adenine + 5-Phospho-alpha-D-ribose 1-diphosphate (R00190, EC 2.4.2.7). Catalysed by adenine phosphoribosyltransferase: C4N19_13350.
- ATP <=> AMP. ATP + H2O <=> AMP + Diphosphate (R00087, EC 3.6.1.9). Catalysed by nucleoside triphosphate diphosphatase: C4N19_02580.
- dATP <=> dADP. dATP + Pyruvate <=> dADP + Phosphoenolpyruvate (R01138, EC 2.7.1.40). Catalysed by pyruvate kinase: C4N19_01650.
- dADP <=> dAMP. ATP + dAMP <=> ADP + dADP (R01547, EC 2.7.4.3). Catalysed by adenylate kinase: C4N19_02010.
- Deoxyadenosine <=> Adenine. Deoxyadenosine + Orthophosphate <=> Adenine + 2-Deoxy-D-ribose 1-phosphate (R02557, EC 2.4.2.1). Catalysed by purine-nucleoside phosphorylase: deoD.
- ATP <=> dATP. ATP + Formate <=> dATP + CO2 + H2O (R11634, EC 1.1.98.6). Catalysed by ribonucleoside-triphosphate reductase (formate): C4N19_00130.
- Sulfite <=> Hydrogen sulfide. Sulfite + 3 NADH + 3 H+ <=> Hydrogen sulfide + 3 NAD+ + 3 H2O (R10146). Catalysed by anaerobic sulfite reductase subunit C: asrC.
- Hydrogen sulfide <=> Sulfur. Hydrogen sulfide + NAD+ <=> Sulfur + NADH + H+ (R10419, EC 1.8.1.18). Catalysed by CoA-dependent NAD(P)H sulfur oxidoreductase: C4N19_00250, C4N19_12225.
- Hydrogen sulfide <=> Sulfur. Hydrogen sulfide + NADP+ <=> Sulfur + NADPH + H+ (R10438, EC 1.8.1.18). Catalysed by CoA-dependent NAD(P)H sulfur oxidoreductase: C4N19_00250, C4N19_12225.
- L-Methionine <=> Methanethiol. L-Methionine + H2O <=> Methanethiol + Ammonia + 2-Oxobutanoate (R00654, EC 4.4.1.11). Catalysed by methionine-gamma-lyase: megL (C4N19_01930), megL (C4N19_04590), megL (C4N19_06325).
- 1-(5'-Phosphoribosyl)-5-amino-4-imidazolecarboxamide <=> 5-Amino-4-imidazolecarboxyamide. 1-(5'-Phosphoribosyl)-5-amino-4-imidazolecarboxamide + Diphosphate <=> 5-Amino-4-imidazolecarboxyamide + 5-Phospho-alpha-D-ribose 1-diphosphate (R04378, EC 2.4.2.7). Catalysed by adenine phosphoribosyltransferase: C4N19_13350.
- Hypoxanthine <=> Adenine. Adenine + H2O <=> Hypoxanthine + Ammonia (R01244, EC 3.5.4.2). Catalysed by adenine deaminase: C4N19_02795, ade (C4N19_06275).
- Hypoxanthine <=> Deoxyinosine. Deoxyinosine + Orthophosphate <=> Hypoxanthine + 2-Deoxy-D-ribose 1-phosphate (R02748, EC 2.4.2.1). Catalysed by purine-nucleoside phosphorylase: deoD.
- IMP <=> Hypoxanthine. IMP + Diphosphate <=> Hypoxanthine + 5-Phospho-alpha-D-ribose 1-diphosphate (R01132, EC 2.4.2.8). Catalysed by hypoxanthine phosphoribosyltransferase: hpt.
- Dimethylallyl diphosphate <=> tRNA containing 6-isopentenyladenosine. Dimethylallyl diphosphate + tRNA adenine <=> Diphosphate + tRNA containing 6-isopentenyladenosine (R01122, EC 2.5.1.75). Catalysed by tRNA dimethylallyltransferase: C4N19_04225.
- 2-Oxobutanoate <=> Propanoyl-CoA. 2 Oxidized ferredoxin + 2-Oxobutanoate + CoA <=> 2 Reduced ferredoxin + Propanoyl-CoA + CO2 + 2 H+ (R01199, EC 1.2.7.1). Catalysed by pyruvate ferredoxin oxidoreductase alpha subunit: porA; pyruvate ferredoxin oxidoreductase beta subunit: C4N19_06795; pyruvate ferredoxin oxidoreductase delta subunit: C4N19_06785; pyruvate ferredoxin oxidoreductase gamma subunit: C4N19_06780.
- 2-Oxobutanoate <=> Propanoyl-CoA. 2-Oxobutanoate + CoA <=> Propanoyl-CoA + Formate (R06987, EC 2.3.1.54). Catalysed by formate C-acetyltransferase: pflB.
- alpha-D-Glucose <=> D-Fructose (R00878, EC 5.3.1.5). Catalysed by xylose isomerase: xylA (C4N19_03850).
- D-Fructose <=> D-Fructose 6-phosphate. ATP + D-Fructose <=> ADP + D-Fructose 6-phosphate (R00760, EC 2.7.1.4). Catalysed by fructokinase: C4N19_03560, C4N19_04465, C4N19_08035.
- D-Fructose 1-phosphate <=> Glycerone phosphate. D-Fructose 1-phosphate <=> Glycerone phosphate + D-Glyceraldehyde (R02568, EC 4.1.2.13). Catalysed by fructose-bisphosphate aldolase, class II: C4N19_04460, fba, C4N19_11285.
- D-Fructose 1-phosphate <=> D-Fructose 1,6-bisphosphate. ATP + D-Fructose 1-phosphate <=> ADP + D-Fructose 1,6-bisphosphate (R13203, EC 2.7.1.56). Catalysed by 1-phosphofructokinase: pfkB (C4N19_09095).
- D-Fructose <=> D-Fructose 1-phosphate. Protein N(pi)-phospho-L-histidine + D-Fructose <=> Protein histidine + D-Fructose 1-phosphate (R03232, EC 2.7.1.202). Catalysed by fructose PTS system EIIA component: C4N19_01965, C4N19_04445, C4N19_05870; fructose PTS system EIIB component: C4N19_04450; fructose PTS system EIIBC or EIIC component: C4N19_04455, C4N19_05875, C4N19_09090.
- alpha-D-Glucose <=> beta-D-Glucose (R01602, EC 5.1.3.3). Catalysed by aldose 1-epimerase: C4N19_00540.
- beta-D-Glucose <=> beta-D-Glucose 6-phosphate. ATP + beta-D-Glucose <=> ADP + beta-D-Glucose 6-phosphate (R01600, EC 2.7.1.2). Catalysed by glucokinase: C4N19_04710, C4N19_05370.
- alpha-D-Glucose 6-phosphate <=> alpha-D-Glucose. Protein N(pi)-phospho-L-histidine + D-Glucose <=> Protein histidine + alpha-D-Glucose 6-phosphate (R02738, EC 2.7.1.199). Catalysed by sugar PTS system EIIA component: C4N19_08060; maltose/glucose PTS system EIICB component: C4N19_02515, C4N19_03915, C4N19_05740, C4N19_06190, C4N19_07465, C4N19_12980; glucose PTS system EIICBA or EIICB component: C4N19_08650.
- CTP <=> CMP. CTP + H2O <=> CMP + Diphosphate (R00515, EC 3.6.1.9, 3.6.1.-). Catalysed by nucleoside triphosphate diphosphatase: C4N19_02580; nucleoside triphosphate pyrophosphatase: maf (C4N19_12665).
- Cytidine <=> Uridine. Cytidine + H2O <=> Uridine + Ammonia (R01878, EC 3.5.4.5). Catalysed by cytidine deaminase: cdd (C4N19_04145).
- CMP <=> Cytidine. ATP + Cytidine <=> ADP + CMP (R00513, EC 2.7.1.48). Catalysed by uridine kinase: C4N19_07410, C4N19_12220.
- CMP <=> Cytidine. UTP + Cytidine <=> UDP + CMP (R00516). Catalysed by uridine kinase: C4N19_07410, C4N19_12220.
- CMP <=> Cytidine. GTP + Cytidine <=> GDP + CMP (R00517, EC 2.7.1.48). Catalysed by uridine kinase: C4N19_07410, C4N19_12220.
- CMP <=> Cytidine. dATP + Cytidine <=> dADP + CMP (R01548). Catalysed by uridine kinase: C4N19_07410, C4N19_12220.
- CMP <=> Cytidine. dGTP + Cytidine <=> dGDP + CMP (R02091). Catalysed by uridine kinase: C4N19_07410, C4N19_12220.
- CMP <=> Cytidine. dCTP + Cytidine <=> dCDP + CMP (R02371). Catalysed by uridine kinase: C4N19_07410, C4N19_12220.
- CMP <=> Cytidine. dUTP + Cytidine <=> dUDP + CMP (R02372). Catalysed by uridine kinase: C4N19_07410, C4N19_12220.
- CDP <=> CMP. ATP + CMP <=> ADP + CDP (R00512, EC 2.7.4.25). Catalysed by CMP/dCMP kinase: C4N19_04265.
- dCTP <=> dUTP. dCTP + H2O <=> dUTP + Ammonia (R02325, EC 3.5.4.13). Catalysed by dCTP deaminase: dcd (C4N19_01060).
- dUDP <=> dUMP. ATP + dUMP <=> ADP + dUDP (R02098, EC 2.7.4.9). Catalysed by dTMP kinase: C4N19_01865.
- dUMP <=> dCMP. dCMP + H2O <=> dUMP + Ammonia (R01663, EC 3.5.4.12). Catalysed by dCMP deaminase: C4N19_03570.
- dUTP <=> UTP. UTP + Formate <=> dUTP + CO2 + H2O (R11635, EC 1.1.98.6). Catalysed by ribonucleoside-triphosphate reductase (formate): C4N19_00130.
- CTP <=> dCTP. CTP + Formate <=> dCTP + CO2 + H2O (R11636, EC 1.1.98.6). Catalysed by ribonucleoside-triphosphate reductase (formate): C4N19_00130.
- D-Serine <=> Pyruvate. D-Serine <=> Pyruvate + Ammonia (R00221, EC 4.3.1.18). Catalysed by D-serine dehydratase: C4N19_00730.
- L-Serine <=> Dehydroalanine. L-Serine <=> Dehydroalanine + H2O (R00590, EC 4.3.1.17). Catalysed by L-serine dehydratase: C4N19_02590, C4N19_02935.
- L-Serine <=> 5,10-Methylenetetrahydromethanopterin. L-Serine + 5,6,7,8-Tetrahydromethanopterin <=> 5,10-Methylenetetrahydromethanopterin + Glycine + H2O (R09099, EC 2.1.2.1). Catalysed by glycine hydroxymethyltransferase: glyA.
- Hydroxyproline <=> L-1-Pyrroline-3-hydroxy-5-carboxylate. Hydroxyproline + NAD+ <=> L-1-Pyrroline-3-hydroxy-5-carboxylate + NADH + H+ (R03291, EC 1.5.1.2). Catalysed by pyrroline-5-carboxylate reductase: C4N19_05060.
- Hydroxyproline <=> L-1-Pyrroline-3-hydroxy-5-carboxylate. Hydroxyproline + NADP+ <=> L-1-Pyrroline-3-hydroxy-5-carboxylate + NADPH + H+ (R03293, EC 1.5.1.2). Catalysed by pyrroline-5-carboxylate reductase: C4N19_05060.
- alpha-D-Ribose 1-phosphate <=> D-Ribose 5-phosphate (R01057, EC 5.4.2.2, 5.4.2.7). Catalysed by phosphoglucomutase: C4N19_07980; phosphopentomutase: C4N19_01210, C4N19_04135.
- UMP <=> UTP. UTP + H2O <=> UMP + Diphosphate (R00662, EC 3.6.1.9, 3.6.1.-). Catalysed by nucleoside triphosphate diphosphatase: C4N19_02580; nucleoside triphosphate pyrophosphatase: maf.
- UMP <=> Uracil. UMP + Diphosphate <=> Uracil + 5-Phospho-alpha-D-ribose 1-diphosphate (R00966, EC 2.4.2.9). Catalysed by uracil phosphoribosyltransferase: C4N19_00625.
- UMP <=> Uridine. UTP + Uridine <=> UDP + UMP (R00967). Catalysed by uridine kinase: C4N19_07410, C4N19_12220.
- UMP <=> Uridine. GTP + Uridine <=> GDP + UMP (R00968, EC 2.7.1.48). Catalysed by uridine kinase: C4N19_07410, C4N19_12220.
- UMP <=> Uridine. ITP + Uridine <=> IDP + UMP (R00970). Catalysed by uridine kinase: C4N19_07410, C4N19_12220.
- UMP <=> Uridine. dGTP + Uridine <=> dGDP + UMP (R01880). Catalysed by uridine kinase: C4N19_07410, C4N19_12220.
- UMP <=> Uridine. dTTP + Uridine <=> dTDP + UMP (R02097). Catalysed by uridine kinase: C4N19_07410, C4N19_12220.
- UMP <=> Uridine. dCTP + Uridine <=> dCDP + UMP (R02327). Catalysed by uridine kinase: C4N19_07410, C4N19_12220.
- UMP <=> Uridine. dUTP + Uridine <=> dUDP + UMP (R02332). Catalysed by uridine kinase: C4N19_07410, C4N19_12220.
- Thiamin diphosphate <=> Thiamin monophosphate. Thiamin diphosphate + H2O <=> Thiamin monophosphate + Orthophosphate (R00615, EC 3.6.1.-). Catalysed by ribosome biogenesis GTPase / thiamine phosphate phosphatase: rsgA.
- Thiamin diphosphate <=> Thiamin triphosphate. Thiamin diphosphate + ADP <=> Thiamin triphosphate + AMP (R11319, EC 2.7.4.3). Catalysed by adenylate kinase: C4N19_02010.
- Menaquinone <=> Menaquinol. Menaquinone + H+ + NADH <=> Menaquinol + NAD+ (R02964, EC 1.6.5.2). Catalysed by NAD(P)H dehydrogenase (quinone): C4N19_06985.
- meso-2,6-Diaminoheptanedioate <=> UDP-N-acetylmuramoyl-L-alanyl-gamma-D-glutamyl-meso-2,6-diaminopimelate. ATP + UDP-N-acetylmuramoyl-L-alanyl-D-glutamate + meso-2,6-Diaminoheptanedioate <=> ADP + Orthophosphate + UDP-N-acetylmuramoyl-L-alanyl-gamma-D-glutamyl-meso-2,6-diaminopimelate (R02788, EC 6.3.2.13). Catalysed by UDP-N-acetylmuramoyl-L-alanyl-D-glutamate--2,6-diaminopimelate ligase: C4N19_00960.
- UDP-N-acetylmuramoyl-L-alanyl-gamma-D-glutamyl-meso-2,6-diaminopimelate <=> UDP-N-acetylmuramoyl-L-alanyl-D-glutamyl-6-carboxy-L-lysyl-D-alanyl-D-alanine. ATP + UDP-N-acetylmuramoyl-L-alanyl-gamma-D-glutamyl-meso-2,6-diaminopimelate + D-Alanyl-D-alanine <=> ADP + Orthophosphate + UDP-N-acetylmuramoyl-L-alanyl-D-glutamyl-6-carboxy-L-lysyl-D-alanyl-D-alanine (R04617, EC 6.3.2.10). Catalysed by UDP-N-acetylmuramoyl-tripeptide--D-alanyl-D-alanine ligase: C4N19_02395.
- UDP-N-acetylmuramoyl-L-alanyl-D-glutamyl-6-carboxy-L-lysyl-D-alanyl-D-alanine <=> Undecaprenyl-diphospho-N-acetylmuramoyl-L-alanyl-D-glutamyl-meso-2,6-diaminopimeloyl-D-alanyl-D-alanine. UDP-N-acetylmuramoyl-L-alanyl-D-glutamyl-6-carboxy-L-lysyl-D-alanyl-D-alanine + di-trans,poly-cis-Undecaprenyl phosphate <=> UMP + Undecaprenyl-diphospho-N-acetylmuramoyl-L-alanyl-D-glutamyl-meso-2,6-diaminopimeloyl-D-alanyl-D-alanine (R05630, EC 2.7.8.13). Catalysed by phospho-N-acetylmuramoyl-pentapeptide-transferase: mraY (C4N19_02390).
- Undecaprenyl-diphospho-N-acetylmuramoyl-L-alanyl-D-glutamyl-meso-2,6-diaminopimeloyl-D-alanyl-D-alanine <=> Undecaprenyl-diphospho-N-acetylmuramoyl-(N-acetylglucosamine)-L-alanyl-D-glutamyl-meso-2,6-diaminopimeloyl-D-alanyl-D-alanine. Undecaprenyl-diphospho-N-acetylmuramoyl-L-alanyl-D-glutamyl-meso-2,6-diaminopimeloyl-D-alanyl-D-alanine + UDP-N-acetyl-alpha-D-glucosamine <=> Undecaprenyl-diphospho-N-acetylmuramoyl-(N-acetylglucosamine)-L-alanyl-D-glutamyl-meso-2,6-diaminopimeloyl-D-alanyl-D-alanine + UDP (R05032, EC 2.4.1.227). Catalysed by UDP-N-acetylglucosamine--N-acetylmuramyl-(pentapeptide) pyrophosphoryl-undecaprenol N-acetylglucosamine transferase: murG (C4N19_02380).
- UDP-glucose <=> D-Glucose 1-phosphate. UDP-glucose + H2O <=> UMP + D-Glucose 1-phosphate (R00287, EC 3.6.1.9). Catalysed by nucleoside triphosphate diphosphatase: C4N19_02580.
- Sucrose <=> D-Glucose + D-Fructose. Sucrose + H2O <=> D-Fructose + D-Glucose (R00801, EC 3.2.1.26). Catalysed by beta-fructofuranosidase: C4N19_08040, C4N19_09605.
- alpha,alpha'-Trehalose 6-phosphate <=> D-Glucose. H2O + alpha,alpha'-Trehalose 6-phosphate <=> D-Glucose + D-Glucose 6-phosphate (R00837, EC 3.2.1.122). Catalysed by maltose-6'-phosphate glucosidase: C4N19_02505, C4N19_02535, C4N19_05745.
- Cellulose <=> Cellodextrin. Cellulose + H2O <=> Cellulose + Cellodextrin (R11307, EC 3.2.1.4). Catalysed by endoglucanase: C4N19_03840.
- Cellodextrin <=> Cellobiose (R11308, EC 3.2.1.4). Catalysed by endoglucanase: C4N19_03840.
- (Indol-3-yl)acetamide <=> Indole-3-acetate. (Indol-3-yl)acetamide + H2O <=> Indole-3-acetate + Ammonia (R03096, EC 3.5.1.4). Catalysed by amidase: C4N19_03795.
- 3-Indoleacetonitrile <=> Indole-3-acetate. 3-Indoleacetonitrile + 2 H2O <=> Indole-3-acetate + Ammonia (R03093, EC 3.5.5.1). Catalysed by nitrilase: C4N19_10815.
- Nicotinate D-ribonucleotide <=> Nicotinate. Nicotinate D-ribonucleotide + Diphosphate + ADP + Orthophosphate <=> Nicotinate + 5-Phospho-alpha-D-ribose 1-diphosphate + ATP + H2O + H+ (R01724, EC 6.3.4.21). Catalysed by nicotinate phosphoribosyltransferase: C4N19_12820.
- Nicotinate D-ribonucleotide <=> Deamino-NAD+. Deamino-NAD+ + H2O <=> AMP + Nicotinate D-ribonucleotide (R03004, EC 3.6.1.9). Catalysed by nucleoside triphosphate diphosphatase: C4N19_02580.
- Nicotinate D-ribonucleoside <=> Nicotinate. Nicotinate D-ribonucleoside + Orthophosphate <=> Nicotinate + alpha-D-Ribose 1-phosphate + H+ (R02295, EC 2.4.2.1). Catalysed by purine-nucleoside phosphorylase: deoD.
- NAD+ <=> NADP+. ATP + NAD+ <=> ADP + NADP+ (R00104, EC 2.7.1.23). Catalysed by NAD+ kinase: C4N19_03770.
- NAD+ <=> Nicotinamide. NAD+ + Histone N6-acetyl-L-lysine + H2O <=> Nicotinamide + Histone-L-lysine + O-Acetyl-ADP-ribose + H+ (R10633, EC 2.3.1.286). Catalysed by NAD-dependent protein deacetylase/lipoamidase: C4N19_10450.
